One subsystem of GCA_000026225.1 (dienerlab/2026_strain_course), a genome-scale metabolic model of an organism or community that the file does not name: 3 reactions and 7 genes.

1. beta-alanine:2-oxoglutarate aminotransferase, EC 2.6.1.19
   2-Oxoglutarate + beta-Alanine <=> L-Glutamate + 3-Oxopropanoate  (cytosol)
   Genes: CU928158_2_381

2. 4-Aminobutanoate:2-oxoglutarate aminotransferase, EC 2.6.1.19
   2-Oxoglutarate + GABA <=> L-Glutamate + 4-Oxobutanoate  (cytosol)
   Genes: CU928158_2_381

3. Succinate-semialdehyde:NAD+ oxidoreductase, EC 1.2.1.16
   H2O + NAD + 4-Oxobutanoate => 2 H+ + NADH + Succinate  (cytosol)
   Genes: CU928158_2_1428 or CU928158_2_1459 or CU928158_2_1518 or CU928158_2_2914 or CU928158_2_3404 or CU928158_2_382

Genes: CU928158_2_1428, CU928158_2_1459, CU928158_2_1518, CU928158_2_2914, CU928158_2_3404, CU928158_2_382, CU928158_2_381

Subsystem: 4-aminobutanoate degradation I